One subsystem of 745368.0 (lanl/friendlyNets), a genome-scale metabolic model of Gemmiger formicilis: 16 reactions and 17 genes.
The model file names no subsystems; reactions are grouped by the subsystem or pathway that their identifiers have in BiGG, VMH, KEGG or MetaCyc, so a group may be only a fragment of its pathway.

1. acetyl-CoA:L-serine O-acetyltransferase, EC 2.3.1.30
   Acetyl-CoA + L-Serine => CoA + O-Acetyl-L-serine  (cytosol)
   Genes: epsC

2. O3-acetyl-L-serine:hydrogen-sulfide 2-amino-2-carboxyethyltransferase, EC 2.5.1.47, 2.5.1.65
   H2S + O-Acetyl-L-serine => Acetate + L-Cysteine  (cytosol)
   Genes: ACDE48_RS12285 or cysK

3. L-Cysteine:2-oxoglutarate aminotransferase, EC 2.6.1.1, 2.6.1.3
   2-Oxoglutarate + L-Cysteine <=> Mercaptopyruvate + L-Glutamate  (cytosol)
   Genes: WP_270460489.1 or WP_270461389.1 or WP_270461872.1 or WP_270459971.1

4. 3-Mercaptopyruvate:cyanide sulfurtransferase, EC 2.8.1.2
   Sulfite + Mercaptopyruvate => Pyruvate + H2S2O3  (cytosol)

5. O-acetyl-L-homoserine acetate-lyase (L-homocysteine forming)
   O-Acetyl-L-homoserine + H2S2O3 + trdrd => Acetate + H+ + Sulfite + Homocysteine + trdox  (cytosol)
   Genes: WP_078784470.1

6. 5-Methyltetrahydrofolate:L-homocysteine S-methyltransferase, EC 2.1.1.13
   Homocysteine + 5-Methyltetrahydrofolate <=> L-Methionine + Tetrahydrofolate  (cytosol)
   Genes: WP_270441565.1 or WP_270459241.1

7. ATP:L-methionine S-adenosyltransferase, EC 2.5.1.6
   H2O + ATP + L-Methionine => Phosphate + PPi + S-Adenosyl-L-methionine + H+  (cytosol)
   Genes: WP_270462377.1 or WP_270462477.1 or WP_270462558.1 or WP_078784969.1

8. O-Succinyl-L-homoserine succinate-lyase (adding cysteine), EC 2.5.1.48, 4.2.99.9
   L-Cysteine + O-Succinyl-L-homoserine <=> (2R)-2-azaniumyl-4-{[(2R)-2-azaniumyl-2-carboxylatoethyl]sulfanyl}butanoate + Succinate + H+  (cytosol)
   Genes: WP_078784470.1

9. L-cysteine:2-oxoglutarate aminotransferase, EC 2.6.1.1
   2-Oxoglutarate + L-Cysteine => D-Glutamate + Mercaptopyruvate  (cytosol)

10. S-Adenosyl-L-homocysteine homocysteinylribohydrolase, EC 3.2.2.9
   H2O + S-Adenosyl-homocysteine <=> Adenine + S-Ribosylhomocysteine  (cytosol)
   Genes: WP_270461308.1

11. Methylthioadenosine methylthioribohydrolase, EC 3.2.2.16, 3.2.2.9
   5-Methylthioadenosine + H2O <=> Adenine + 5-Methylthio-D-ribose  (cytosol)
   Genes: WP_270461308.1 and WP_270461308.1

12. O-acetyl-L-homoserine:hydrogen sulfide S-(3-amino-3-carboxypropyl)transferase, EC 2.5.1.49, 4.2.99.10
   H2S + O-Acetyl-L-homoserine => Acetate + Homocysteine  (cytosol)
   Genes: WP_078784470.1

13. S-Adenosylmethioninamine:putrescine 3-aminopropyltransferase, EC 2.5.1.16
   S-Adenosylmethioninamine + Putrescine => H+ + 5-Methylthioadenosine + Spermidine  (cytosol)
   Genes: WP_078785264.1

14. Succinyl-CoA:L-homoserine O-succinyltransferase, EC 2.3.1.46
   Succinyl-CoA + L-Homoserine => CoA + O-Succinyl-L-homoserine  (cytosol)
   Genes: metA

15. O4-succinyl-L-homoserine:hydrogen sulfide S-(3-amino-3-carboxypropyl)transferase, EC 2.5.1.-, 2.5.1.48
   O-Succinyl-L-homoserine + H2S => Succinate + Homocysteine  (cytosol)
   Genes: WP_078784470.1

16. S-Adenosyl-L-homocysteine hydrolase, EC 3.3.1.1
   H2O + S-Adenosyl-homocysteine => Homocysteine + Adenosine  (cytosol)

Genes: epsC, WP_270461308.1, ACDE48_RS12285, cysK, WP_078784470.1, WP_270462377.1, WP_270462477.1, WP_270462558.1, WP_078784969.1, WP_270460489.1, WP_270461389.1, WP_270461872.1, WP_270459971.1, WP_270441565.1, WP_270459241.1, WP_078785264.1, metA

Subsystem: Cysteine and methionine metabolism